Heparan sulfate degradation in an organism or community that the file does not name
Subsystem of workspaceWorkingMsiModel25Aug (franciscozorrilla/Chalmers-iGEM2018), a genome-scale metabolic model of an organism or community that the file does not name. It holds 29 reactions.

- H2O + heparan sulfate proteoglycan -> [protein]-L-serine + heparan sulfate, free chain in the system. HMR_7225 (EC 3.2.1.166), no gene assigned.
- H2O + heparan sulfate, free chain -> heparan sulfate, degradation product 1 + sulfate in the system. HMR_7226 (EC 3.1.6.14), no gene assigned.
- H2O + heparan sulfate, degradation product 1 -> heparan sulfate, degradation product 2 + sulfate in the system. HMR_7227 (EC 3.10.1.1), no gene assigned.
- acetyl-CoA + heparan sulfate, degradation product 2 -> CoA + heparan sulfate, degradation product 3 in the system. HMR_7228 (EC 2.3.1.78), no gene assigned.
- H2O + heparan sulfate, degradation product 3 -> heparan sulfate, degradation product 4 + N-acetylglucosamine in the system. HMR_7229 (EC 3.2.1.50), no gene assigned.
- H2O + heparan sulfate, degradation product 4 -> heparan sulfate, degradation product 5 + L-iduronic acid in the system. HMR_7230 (EC 3.2.1.76), no gene assigned.
- H2O + heparan sulfate, degradation product 5 -> heparan sulfate, degradation product 6 + sulfate in the system. HMR_7231 (EC 3.1.6.14), no gene assigned.
- H2O + heparan sulfate, degradation product 6 -> heparan sulfate, degradation product 7 + sulfate in the system. HMR_7232 (EC 3.10.1.1), no gene assigned.
- acetyl-CoA + heparan sulfate, degradation product 7 -> CoA + heparan sulfate, degradation product 8 in the system. HMR_7233 (EC 2.3.1.78), no gene assigned.
- H2O + heparan sulfate, degradation product 8 -> heparan sulfate, degradation product 9 + N-acetylglucosamine in the system. HMR_7234 (EC 3.2.1.50), no gene assigned.
- H2O + heparan sulfate, degradation product 9 -> glucuronate + heparan sulfate, degradation product 10 in the system. HMR_7235 (EC 3.2.1.31), no gene assigned.
- H2O + heparan sulfate, degradation product 10 -> heparan sulfate, degradation product 11 + sulfate in the system. HMR_7236, no gene assigned.
- H2O + heparan sulfate, degradation product 11 -> heparan sulfate, degradation product 12 + sulfate in the system. HMR_7237 (EC 3.1.6.14), no gene assigned.
- H2O + heparan sulfate, degradation product 12 -> heparan sulfate, degradation product 13 + sulfate in the system. HMR_7238 (EC 3.10.1.1), no gene assigned.
- acetyl-CoA + heparan sulfate, degradation product 13 -> CoA + heparan sulfate, degradation product 14 in the system. HMR_7239 (EC 2.3.1.78), no gene assigned.
- H2O + heparan sulfate, degradation product 14 -> heparan sulfate, degradation product 15 + N-acetylglucosamine in the system. HMR_7240 (EC 3.2.1.50), no gene assigned.
- H2O + heparan sulfate, degradation product 15 -> heparan sulfate, degradation product 16 + sulfate in the system. HMR_7241 (EC 3.1.6.13), no gene assigned.
- H2O + heparan sulfate, degradation product 16 -> heparan sulfate, degradation product 17 + L-iduronic acid in the system. HMR_7242 (EC 3.2.1.76), no gene assigned.
- H2O + heparan sulfate, degradation product 17 -> heparan sulfate, degradation product 18 + sulfate in the system. HMR_7243, no gene assigned.
- H2O + heparan sulfate, degradation product 18 -> heparan sulfate, degradation product 19 + sulfate in the system. HMR_7244 (EC 3.10.1.1), no gene assigned.
- acetyl-CoA + heparan sulfate, degradation product 19 -> CoA + heparan sulfate, degradation product 20 in the system. HMR_7245 (EC 2.3.1.78), no gene assigned.
- H2O + heparan sulfate, degradation product 20 -> heparan sulfate, degradation product 21 + N-acetylglucosamine in the system. HMR_7246 (EC 3.2.1.50), no gene assigned.
- H2O + heparan sulfate, degradation product 21 -> heparan sulfate, degradation product 22 + sulfate in the system. HMR_7247 (EC 3.1.6.13), no gene assigned.
- H2O + heparan sulfate, degradation product 22 -> heparan sulfate, degradation product 23 + L-iduronic acid in the system. HMR_7248 (EC 3.2.1.76), no gene assigned.
- H2O + heparan sulfate, degradation product 23 -> heparan sulfate, degradation product 24 + sulfate in the system. HMR_7249, no gene assigned.
- H2O + heparan sulfate, degradation product 24 -> heparan sulfate, degradation product 25 + N-acetylglucosamine in the system. HMR_7250 (EC 3.2.1.50), no gene assigned.
- H2O + hyaluronate -> glucuronate + hyaluronan degradation product 1 in the system. HMR_7571 (EC 3.2.1.31), no gene assigned.
- H2O + hyaluronan degradation product 1 -> hyaluronan biosynthesis, precursor 1 + N-acetylglucosamine in the system. HMR_7572 (EC 3.2.1.52), no gene assigned.
- 2 H2O + hyaluronan biosynthesis, precursor 1 -> glucuronate + N-acetylglucosamine in the system. HMR_7573, no gene assigned.